Transport, ABC system in an organism or community that the file does not name
Subsystem of SRR9275565.asm1 (Gibbons-Lab/2021_microbiome_course_data), a genome-scale metabolic model of an organism or community that the file does not name. It holds 6 reactions and 6 genes.
The model file names no subsystems; reactions are grouped by the subsystem or pathway that their identifiers have in BiGG, VMH, KEGG or MetaCyc, so a group may be only a fragment of its pathway.

1. GABA transport via ABC system  periplasm
   4-Aminobutanoate [periplasm] + ATP [cytosol] + H2O [cytosol] → 4-Aminobutanoate [cytosol] + ADP [cytosol] + H+ [cytosol] + Phosphate [cytosol]
   Genes: k141_628_121

2. Carnosine transport via ABC system  periplasm
   ATP [cytosol] + L-Carnosine [periplasm] + H2O [cytosol] → ADP [cytosol] + L-Carnosine [cytosol] + H+ [cytosol] + Phosphate [cytosol]

3. Phenylacetaldehyde transport via ABC system  periplasm
   ATP [cytosol] + H2O [cytosol] + Phenylacetaldehyde [periplasm] → ADP [cytosol] + H+ [cytosol] + Phenylacetaldehyde [cytosol] + Phosphate [cytosol]
   Genes: k141_676_74

4. Phenyl ethylamine transport via ABC system  periplasm
   ATP [cytosol] + H2O [cytosol] + Phenethylamine [periplasm] → ADP [cytosol] + H+ [cytosol] + Phenethylamine [cytosol] + Phosphate [cytosol]
   Genes: k141_676_74

5. Siroheme transport via ABC system  periplasm to cytosol
   ATP [cytosol] + H2O [cytosol] + Siroheme [periplasm] → ADP [cytosol] + H+ [cytosol] + Phosphate [cytosol] + Siroheme [cytosol]
   Genes: k141_176_37 and k141_628_124

6. Urea transport via ABC system (periplasm)
   ATP [cytosol] + H2O [cytosol] + Urea [periplasm] → ADP [cytosol] + H+ [cytosol] + Phosphate [cytosol] + Urea [cytosol]
   Genes: k141_628_146 or k141_628_33